Metabolic pathways - Mesorhizobium australicum (part 7 of 10)
KEGG pathway mam01100
Organism: Mesorhizobium australicum (Prokaryotes > Bacteria > Alphaproteobacteria > Mesorhizobium)
Derived from the reference map by orthology, which does not show that the pathway is active here.
Only part of this genome's gene assignments is listed here.

Further reactions
Pyruvate <=> Mercaptopyruvate. Mercaptopyruvate + Thioredoxin <=> Hydrogen sulfide + Pyruvate + Thioredoxin disulfide (R03105, EC 2.8.1.2). Catalysed by thiosulfate/3-mercaptopyruvate sulfurtransferase: Mesau_04199.
L-Cysteine <=> D-Cysteine (R00903, EC 5.1.1.10). Catalysed by amino-acid racemase: Mesau_01223.
3-Sulfinylpyruvate <=> 3-Sulfino-L-alanine. 3-Sulfino-L-alanine + 2-Oxoglutarate <=> 3-Sulfinylpyruvate + L-Glutamate (R02619, EC 2.6.1.1). Catalysed by aspartate aminotransferase: Mesau_01968, Mesau_02287; aspartate aminotransferase: Mesau_04160.
L-Cysteine + [Enzyme]-cysteine <=> [Enzyme]-S-sulfanylcysteine. [Enzyme]-cysteine + L-Cysteine <=> [Enzyme]-S-sulfanylcysteine + L-Alanine (R07460, EC 2.8.1.7). Catalysed by cysteine desulfurase: Mesau_04450, Mesau_05880.
Mercaptopyruvate <=> L-Cysteine. L-Cysteine + 2-Oxoglutarate <=> Mercaptopyruvate + Glutamate (R00896, EC 2.6.1.1). Catalysed by aspartate aminotransferase: Mesau_01968, Mesau_02287; aspartate aminotransferase: Mesau_04160.
Phosphoenolpyruvate <=> Pyruvate. Nucleoside triphosphate + Pyruvate <=> NDP + Phosphoenolpyruvate (R02320, EC 2.7.1.40). Catalysed by pyruvate kinase: Mesau_01382.
Oxaloacetate <=> L-Aspartate. L-Aspartate + H2O + Oxygen <=> Oxaloacetate + Ammonia + Hydrogen peroxide (R00357, EC 1.4.3.16). Catalysed by L-aspartate oxidase: Mesau_05629.
Glyoxylate <=> Glycolate. Glycolate + NAD+ <=> Glyoxylate + NADH + H+ (R00717, EC 1.1.1.26). Catalysed by glyoxylate reductase: Mesau_00006.
2-Oxoglutarate <=> Succinyl-CoA. 2-Oxoglutarate + CoA + NAD+ <=> Succinyl-CoA + CO2 + NADH + H+ (R08549, EC 1.2.1.105). Catalysed by 2-oxoglutarate dehydrogenase E1 component: Mesau_01063; dihydrolipoyl dehydrogenase: Mesau_00865, Mesau_01067, Mesau_04175; 2-oxoglutarate dehydrogenase E2 component (dihydrolipoamide succinyltransferase): Mesau_01064.
D-Glutamate <=> D-Glutamine. D-Glutamine + H2O <=> D-Glutamate + Ammonia (R01579, EC 3.5.1.2). Catalysed by glutaminase: Mesau_04305; phosphoribosylformylglycinamidine synthase subunit PurQ / glutaminase: Mesau_04414.
L-Glutamine <=> D-Glutamine (R00579, EC 5.1.1.10). Catalysed by amino-acid racemase: Mesau_01223.
(3S)-Citramalyl-CoA <=> (S)-2-Methylmalate. Succinyl-CoA + (S)-2-Methylmalate <=> Succinate + (3S)-Citramalyl-CoA (R03154, EC 2.8.3.22). Catalysed by itaconate CoA-transferase: Mesau_05740.
Long-chain acyl-[acyl-carrier protein] <=> 5'-Methylthioadenosine. Acyl-[acyl-carrier protein] + S-Adenosyl-L-methionine <=> Acyl-carrier protein + 5'-Methylthioadenosine + N-Acyl-L-homoserine lactone (R08940, EC 2.3.1.184). Catalysed by acyl homoserine lactone synthase: Mesau_00935, Mesau_05623.
Succinate semialdehyde <=> 2,4-Dihydroxyhept-2-enedioate. Succinate semialdehyde + Pyruvate <=> 2,4-Dihydroxyhept-2-enedioate (R01647, EC 4.1.2.52). Catalysed by 4-hydroxy-2-oxoheptanedioate aldolase: Mesau_00111, Mesau_04409.
2-Hydroxy-6-oxoocta-2,4,7-trienoate <=> 3-Vinylcatechol. 3-Vinylcatechol + Oxygen <=> 2-Hydroxy-6-oxoocta-2,4,7-trienoate (R05404, EC 1.13.11.2). Catalysed by catechol 2,3-dioxygenase: Mesau_04406.
2-Methylpropanoyl-CoA <=> 2-Methylprop-2-enoyl-CoA. 2-Methylpropanoyl-CoA + Acceptor <=> 2-Methylprop-2-enoyl-CoA + Reduced acceptor (R02661, EC 1.3.8.7). Catalysed by acyl-CoA dehydrogenase: Mesau_00108, Mesau_00645, Mesau_01890.
2-Methylprop-2-enoyl-CoA <=> (S)-3-Hydroxyisobutyryl-CoA. 2-Methylprop-2-enoyl-CoA + H2O <=> (S)-3-Hydroxyisobutyryl-CoA (R04224, EC 4.2.1.17). Catalysed by enoyl-CoA hydratase: Mesau_06079; 3-hydroxyacyl-CoA dehydrogenase / enoyl-CoA hydratase / 3-hydroxybutyryl-CoA epimerase: Mesau_06044.
(S)-3-Hydroxyisobutyrate <=> (S)-Methylmalonate semialdehyde. (S)-3-Hydroxyisobutyrate + NAD+ <=> (S)-Methylmalonate semialdehyde + NADH + H+ (R05066, EC 1.1.1.31). Catalysed by 3-hydroxyisobutyrate dehydrogenase: Mesau_03673, Mesau_04093, Mesau_05816.
(S)-Methylmalonate semialdehyde <=> Propanoyl-CoA. (S)-Methylmalonate semialdehyde + CoA + NAD+ <=> Propanoyl-CoA + CO2 + NADH + H+ (R00935, EC 1.2.1.27). Catalysed by malonate-semialdehyde dehydrogenase (acetylating) / methylmalonate-semialdehyde dehydrogenase: Mesau_01268.
(S)-Methylmalonate semialdehyde <=> Methylmalonate. (S)-Methylmalonate semialdehyde + NAD+ + H2O <=> Methylmalonate + NADH + H+ (R03869, EC 1.2.1.3). Catalysed by aldehyde dehydrogenase (NAD+): Mesau_00684, Mesau_02915, Mesau_02979, Mesau_05812.
(S)-Methylmalonate semialdehyde <=> L-3-Aminoisobutanoate. L-Alanine + (S)-Methylmalonate semialdehyde <=> Pyruvate + L-3-Aminoisobutanoate (R04187, EC 2.6.1.18). Catalysed by beta-alanine--pyruvate transaminase: Mesau_03365.
2-Methylpropanoyl-CoA <=> [Dihydrolipoyllysine-residue (2-methylpropanoyl)transferase] S-(2-methylpropanoyl)dihydrolipoyllysine. 2-Methylpropanoyl-CoA + Enzyme N6-(dihydrolipoyl)lysine <=> CoA + [Dihydrolipoyllysine-residue (2-methylpropanoyl)transferase] S-(2-methylpropanoyl)dihydrolipoyllysine (R02662, EC 2.3.1.168). Catalysed by 2-oxoisovalerate dehydrogenase E2 component (dihydrolipoyl transacylase): Mesau_00864.
D-Phenylalanine <=> Phenylpyruvate. D-Phenylalanine + H2O + Quinone <=> Phenylpyruvate + Ammonia + Hydroquinone (R01374, EC 1.4.5.1). Catalysed by D-amino-acid dehydrogenase: Mesau_01264, Mesau_05975.
Phenylpyruvate <=> 2-Hydroxyphenylacetate. Phenylpyruvate + Oxygen <=> 2-Hydroxyphenylacetate + CO2 (R01372, EC 1.13.11.27). Catalysed by 4-hydroxyphenylpyruvate dioxygenase: Mesau_04607.
D-Phenylalanine <=> Phenylpyruvate. D-Phenylalanine + 2-Oxoglutarate <=> Phenylpyruvate + D-Glutamate (R01582, EC 2.6.1.21). Catalysed by D-alanine transaminase: Mesau_04164.
2-Phenylacetamide <=> Phenylacetic acid. 2-Phenylacetamide + H2O <=> Phenylacetic acid + Ammonia (R02540, EC 3.5.1.4). Catalysed by amidase: Mesau_00443, Mesau_00882, Mesau_01816, Mesau_01976, Mesau_02922, Mesau_05786.
3-Fumarylpyruvate <=> Fumarate + Pyruvate. 3-Fumarylpyruvate + H2O <=> Fumarate + Pyruvate (R01085, EC 3.7.1.20). Catalysed by fumarylpyruvate hydrolase: Mesau_03722.
L-Phenylalanine <=> 2-Phenylacetamide. L-Phenylalanine + Oxygen <=> 2-Phenylacetamide + CO2 (R00698, EC 1.11.1.21). Catalysed by catalase-peroxidase: Mesau_02663.
L-Phenylalanine <=> Phenethylamine. L-Phenylalanine <=> Phenethylamine + CO2 (R00699, EC 4.1.1.28). Catalysed by aromatic-L-amino-acid/L-tryptophan decarboxylase: Mesau_00744, Mesau_03967.
L-Phenylalanine <=> L-Tyrosine. Tetrahydrobiopterin + L-Phenylalanine + Oxygen <=> Dihydrobiopterin + L-Tyrosine + H2O (R01795, EC 1.14.16.1). Catalysed by phenylalanine-4-hydroxylase: Mesau_00447.
L-Tyrosine + 3,4-Dihydroxy-L-phenylalanine <=> Dopaquinone. 3,4-Dihydroxy-L-phenylalanine + L-Tyrosine + Oxygen <=> Dopaquinone + 3,4-Dihydroxy-L-phenylalanine + H2O (R02078, EC 1.14.18.1). Catalysed by tyrosinase: Mesau_02677.
(S)-4-Hydroxymandelate <=> 4-Hydroxyphenylglyoxylate. (S)-4-Hydroxymandelate + Oxygen <=> 4-Hydroxyphenylglyoxylate + Hydrogen peroxide (R06633, EC 1.1.3.46). Catalysed by 4-hydroxymandelate oxidase: Mesau_02928.
4-Coumaryl alcohol <=> p-Hydroxyphenyl lignin (R04007, EC 1.11.1.21). Catalysed by catalase-peroxidase: Mesau_02663.
Coniferyl alcohol <=> Guaiacyl lignin (R02596, EC 1.11.1.21). Catalysed by catalase-peroxidase: Mesau_02663.
Sinapyl alcohol <=> Syringyl lignin (R03919, EC 1.11.1.21). Catalysed by catalase-peroxidase: Mesau_02663.
Itaconate <=> Itaconyl-CoA. ATP + Itaconate + CoA <=> ADP + Orthophosphate + Itaconyl-CoA (R02404, EC 6.2.1.5). Catalysed by succinyl-CoA synthetase alpha subunit: Mesau_01062; succinyl-CoA synthetase beta subunit: Mesau_01059.
Itaconate <=> Itaconyl-CoA. Succinyl-CoA + Itaconate <=> Succinate + Itaconyl-CoA (R02407, EC 2.8.3.-). Catalysed by itaconate CoA-transferase: Mesau_05740.
2-Deoxy-5-keto-D-gluconic acid 6-phosphate <=> 2-Deoxy-5-keto-D-gluconic acid. 2-Deoxy-5-keto-D-gluconic acid + ATP <=> 2-Deoxy-5-keto-D-gluconic acid 6-phosphate + ADP (R05661, EC 2.7.1.92). Catalysed by 5-dehydro-2-deoxygluconokinase: Mesau_00596.
D-Fructose 6-phosphate <=> D-Fructose 1,6-bisphosphate. Diphosphate + D-Fructose 6-phosphate <=> Orthophosphate + D-Fructose 1,6-bisphosphate (R00764, EC 2.7.1.90). Catalysed by ATP-dependent phosphofructokinase / diphosphate-dependent phosphofructokinase: Mesau_00632.
D-Ribulose 5-phosphate <=> D-Ribulose. ATP + D-Ribulose <=> ADP + D-Ribulose 5-phosphate (R01526, EC 2.7.1.47). Catalysed by D-ribulokinase: Mesau_00520; D-ribulokinase: Mesau_01545.
GTP <=> GMP. GTP + H2O <=> GMP + Diphosphate (R00426, EC 3.6.1.9). Catalysed by nucleoside triphosphate diphosphatase: Mesau_04161.
GTP <=> Guanosine 3'-diphosphate 5'-triphosphate. ATP + GTP <=> AMP + Guanosine 3'-diphosphate 5'-triphosphate (R00429, EC 2.7.6.5). Catalysed by GTP diphosphokinase / guanosine-3',5'-bis(diphosphate) 3'-diphosphatase: Mesau_04884.
Guanosine 3'-diphosphate 5'-triphosphate <=> Guanosine 3',5'-bis(diphosphate). Guanosine 3'-diphosphate 5'-triphosphate + H2O <=> Guanosine 3',5'-bis(diphosphate) + Orthophosphate (R03409, EC 3.6.1.11, 3.6.1.40). Catalysed by exopolyphosphatase / guanosine-5'-triphosphate,3'-diphosphate pyrophosphatase: Mesau_04578, Mesau_04701.
Guanosine 3',5'-bis(diphosphate) <=> GDP. Guanosine 3',5'-bis(diphosphate) + H2O <=> GDP + Diphosphate (R00336, EC 3.1.7.2). Catalysed by GTP diphosphokinase / guanosine-3',5'-bis(diphosphate) 3'-diphosphatase: Mesau_04884.
GDP <=> GTP. GTP + Pyruvate <=> GDP + Phosphoenolpyruvate (R00430, EC 2.7.1.40). Catalysed by pyruvate kinase: Mesau_01382.
GTP <=> 3',5'-Cyclic GMP. GTP <=> 3',5'-Cyclic GMP + Diphosphate (R00434, EC 4.6.1.1). Catalysed by adenylate cyclase: Mesau_00811.
Guanine <=> GMP. GMP + Diphosphate <=> Guanine + 5-Phospho-alpha-D-ribose 1-diphosphate (R01229, EC 2.4.2.22, 2.4.2.8). Catalysed by hypoxanthine phosphoribosyltransferase: Mesau_01608; xanthine phosphoribosyltransferase: Mesau_04359.
Xanthine <=> Xanthosine 5'-phosphate. Xanthosine 5'-phosphate + Diphosphate <=> Xanthine + 5-Phospho-alpha-D-ribose 1-diphosphate (R02142, EC 2.4.2.22, 2.4.2.8). Catalysed by hypoxanthine phosphoribosyltransferase: Mesau_01608; xanthine phosphoribosyltransferase: Mesau_04359.
Xanthosine 5'-phosphate <=> Xanthosine. Xanthosine 5'-phosphate + H2O <=> Xanthosine + Orthophosphate (R02719, EC 3.1.3.5). Catalysed by 5'-nucleotidase: Mesau_00925, Mesau_05718; 5'/3'-nucleotidase: Mesau_01533, Mesau_03764; 5'-nucleotidase / UDP-sugar diphosphatase: Mesau_01947.
Xanthosine <=> Xanthine. Xanthosine + Orthophosphate <=> Xanthine + alpha-D-Ribose 1-phosphate (R02297, EC 2.4.2.1). Catalysed by purine-nucleoside phosphorylase: Mesau_01845; purine-nucleoside phosphorylase: Mesau_03926.
dGTP <=> dGMP. dGTP + H2O <=> dGMP + Diphosphate (R01855, EC 3.6.1.-). Catalysed by XTP/dITP diphosphohydrolase: Mesau_00840.
dGTP <=> Deoxyguanosine. dGTP + H2O <=> Deoxyguanosine + Triphosphate (R01856, EC 3.1.5.1). Catalysed by dGTPase: Mesau_03754.
Deoxyguanosine <=> dGMP. dGMP + H2O <=> Deoxyguanosine + Orthophosphate (R01968, EC 3.1.3.5, 3.1.3.89). Catalysed by 5'-nucleotidase: Mesau_00925, Mesau_05718; 5'/3'-nucleotidase: Mesau_01533, Mesau_03764; 5'-nucleotidase: Mesau_04864; 5'-nucleotidase / UDP-sugar diphosphatase: Mesau_01947.
Deoxyguanosine <=> Guanine. Deoxyguanosine + Orthophosphate <=> Guanine + 2-Deoxy-D-ribose 1-phosphate (R01969, EC 2.4.2.1). Catalysed by purine-nucleoside phosphorylase: Mesau_01845; purine-nucleoside phosphorylase: Mesau_03926.
Dihydrofolate <=> Folate. Dihydrofolate + NAD+ <=> Folate + NADH + H+ (R02235, EC 1.5.1.3). Catalysed by dihydrofolate reductase: Mesau_03488.
Folate <=> Tetrahydrofolate. Tetrahydrofolate + 2 NAD+ <=> Folate + 2 NADH + 2 H+ (R00937, EC 1.5.1.3). Catalysed by dihydrofolate reductase: Mesau_03488.
Folinic acid <=> 5,10-Methenyltetrahydrofolate. ATP + Folinic acid + H+ <=> ADP + Orthophosphate + 5,10-Methenyltetrahydrofolate (R02301, EC 6.3.3.2). Catalysed by 5-formyltetrahydrofolate cyclo-ligase: Mesau_01289, Mesau_04193.
Tetrahydrofolate <=> 10-Formyltetrahydrofolate. L-Methionyl-tRNA + 10-Formyltetrahydrofolate <=> Tetrahydrofolate + N-Formylmethionyl-tRNA (R03940, EC 2.1.2.9). Catalysed by methionyl-tRNA formyltransferase: Mesau_00471, Mesau_03257.
Tetrahydrofolate <=> 5,10-Methenyltetrahydrofolate. 5'-Phosphoribosylglycinamide + 5,10-Methenyltetrahydrofolate + H2O <=> 5'-Phosphoribosyl-N-formylglycinamide + Tetrahydrofolate (R04326, EC 2.1.2.2). Catalysed by phosphoribosylglycinamide formyltransferase 1: Mesau_04734.
Folate <=> Tetrahydrofolate. Tetrahydrofolate + 2 NADP+ <=> Folate + 2 NADPH + 2 H+ (R00940, EC 1.5.1.3). Catalysed by dihydrofolate reductase: Mesau_03488.
Dihydrofolate <=> Folate. Dihydrofolate + NADP+ <=> Folate + NADPH + H+ (R02236, EC 1.5.1.3). Catalysed by dihydrofolate reductase: Mesau_03488.
L-Methionine <=> Methanethiol. O-Acetyl-L-homoserine + Methanethiol <=> L-Methionine + Acetate (R00651, EC 2.5.1.49). Catalysed by O-acetylhomoserine (thiol)-lyase: Mesau_04485.
Thiosulfate <=> Sulfite. Thiosulfate + Cyanide ion <=> Sulfite + Thiocyanate (R01931, EC 2.8.1.1). Catalysed by thiosulfate/3-mercaptopyruvate sulfurtransferase: Mesau_04199.
AMP <=> Adenine. AMP + H2O <=> Adenine + D-Ribose 5-phosphate (R00182, EC 3.2.2.4). Catalysed by AMP nucleosidase: Mesau_04916.
Adenosine <=> Adenine. Adenosine + Orthophosphate <=> Adenine + alpha-D-Ribose 1-phosphate (R01561, EC 2.4.2.1). Catalysed by purine-nucleoside phosphorylase: Mesau_01845; purine-nucleoside phosphorylase: Mesau_03926; purine-nucleoside/S-methyl-5'-thioadenosine phosphorylase / adenosine deaminase: Mesau_02205.
AMP <=> Adenine. AMP + Diphosphate <=> Adenine + 5-Phospho-alpha-D-ribose 1-diphosphate (R00190, EC 2.4.2.7). Catalysed by adenine phosphoribosyltransferase: Mesau_02188.
ATP <=> AMP. ATP + H2O <=> AMP + Diphosphate (R00087, EC 3.6.1.9). Catalysed by nucleoside triphosphate diphosphatase: Mesau_04161.
ATP <=> 3',5'-Cyclic AMP. ATP <=> 3',5'-Cyclic AMP + Diphosphate (R00089, EC 4.6.1.1). Catalysed by adenylate cyclase: Mesau_00811.
3',5'-Cyclic AMP <=> AMP. 3',5'-Cyclic AMP + H2O <=> AMP (R00191, EC 3.1.4.53). Catalysed by 3',5'-cyclic-AMP phosphodiesterase: Mesau_01517, Mesau_01625.
dATP <=> dADP. dATP + Pyruvate <=> dADP + Phosphoenolpyruvate (R01138, EC 2.7.1.40). Catalysed by pyruvate kinase: Mesau_01382.
dADP <=> dAMP. ATP + dAMP <=> ADP + dADP (R01547, EC 2.7.4.3). Catalysed by adenylate kinase: Mesau_02942, Mesau_04225.
dAMP <=> Deoxyadenosine. dAMP + H2O <=> Deoxyadenosine + Orthophosphate (R02088, EC 3.1.3.5, 3.1.3.89). Catalysed by 5'-nucleotidase: Mesau_00925, Mesau_05718; 5'/3'-nucleotidase: Mesau_01533, Mesau_03764; 5'-nucleotidase: Mesau_04864; 5'-nucleotidase / UDP-sugar diphosphatase: Mesau_01947.
Deoxyadenosine <=> Deoxyinosine. Deoxyadenosine + H2O <=> Deoxyinosine + Ammonia (R02556, EC 3.5.4.4). Catalysed by adenosine deaminase: Mesau_01841.
Deoxyadenosine <=> Adenine. Deoxyadenosine + Orthophosphate <=> Adenine + 2-Deoxy-D-ribose 1-phosphate (R02557, EC 2.4.2.1). Catalysed by purine-nucleoside phosphorylase: Mesau_01845; purine-nucleoside phosphorylase: Mesau_03926.
Sulfite <=> Sulfate. Sulfite + Quinone + H2O <=> Sulfate + Hydroquinone (R11487, EC 1.8.5.6). Catalysed by sulfite dehydrogenase (quinone) subunit SoeA: Mesau_06055.
Dimethyl sulfone <=> Methanesulfonic acid. Dimethyl sulfone + 2 Reduced FMN + 2 Oxygen <=> Methanesulfonic acid + Formaldehyde + 2 FMN + 2 H2O (R10203, EC 1.14.14.35). Catalysed by dimethylsulfone monooxygenase: Mesau_00271.
Methanesulfonic acid <=> Sulfite. Methanesulfonic acid + Reduced FMN + Oxygen <=> FMN + Sulfite + H2O + Formaldehyde (R10206, EC 1.14.14.34, 1.14.14.5). Catalysed by FMN reductase: Mesau_05420; alkanesulfonate monooxygenase: Mesau_00273, Mesau_01156.
L-Methionine <=> L-Methionine S-oxide. L-Methionine + Thioredoxin disulfide + H2O <=> L-Methionine S-oxide + Thioredoxin (R02025, EC 1.8.4.14). Catalysed by L-methionine (R)-S-oxide reductase: Mesau_02967.
Cob(I)yrinate a,c diamide <=> Adenosyl cobyrinate a,c diamide. Cob(I)yrinate a,c diamide + ATP <=> Adenosyl cobyrinate a,c diamide + Triphosphate (R05220, EC 2.5.1.17). Catalysed by cob(I)alamin adenosyltransferase: Mesau_01639; cob(I)alamin adenosyltransferase: Mesau_03596.
1-(5'-Phosphoribosyl)-5-amino-4-imidazolecarboxamide <=> 5-Amino-4-imidazolecarboxyamide. 1-(5'-Phosphoribosyl)-5-amino-4-imidazolecarboxamide + Diphosphate <=> 5-Amino-4-imidazolecarboxyamide + 5-Phospho-alpha-D-ribose 1-diphosphate (R04378, EC 2.4.2.7). Catalysed by adenine phosphoribosyltransferase: Mesau_02188.
Hypoxanthine <=> Adenine. Adenine + H2O <=> Hypoxanthine + Ammonia (R01244, EC 3.5.4.2). Catalysed by adenine deaminase: Mesau_04344.
Hypoxanthine <=> Deoxyinosine. Deoxyinosine + Orthophosphate <=> Hypoxanthine + 2-Deoxy-D-ribose 1-phosphate (R02748, EC 2.4.2.1). Catalysed by purine-nucleoside phosphorylase: Mesau_01845; purine-nucleoside phosphorylase: Mesau_03926.
IMP <=> Hypoxanthine. IMP + Diphosphate <=> Hypoxanthine + 5-Phospho-alpha-D-ribose 1-diphosphate (R01132, EC 2.4.2.8). Catalysed by hypoxanthine phosphoribosyltransferase: Mesau_01608.
Dimethylallyl diphosphate <=> tRNA containing 6-isopentenyladenosine. Dimethylallyl diphosphate + tRNA adenine <=> Diphosphate + tRNA containing 6-isopentenyladenosine (R01122, EC 2.5.1.75). Catalysed by tRNA dimethylallyltransferase: Mesau_03495.
3-Methyl-2-oxobutanoic acid <=> [Dihydrolipoyllysine-residue (2-methylpropanoyl)transferase] S-(2-methylpropanoyl)dihydrolipoyllysine. 3-Methyl-2-oxobutanoic acid + Enzyme N6-(lipoyl)lysine <=> [Dihydrolipoyllysine-residue (2-methylpropanoyl)transferase] S-(2-methylpropanoyl)dihydrolipoyllysine + CO2 (R01701, EC 1.2.4.4). Catalysed by 2-oxoisovalerate dehydrogenase E1 component subunit alpha: Mesau_00862; 2-oxoisovalerate dehydrogenase E1 component subunit beta: Mesau_00863.
2-Oxobutanoate <=> 2-(alpha-Hydroxypropyl)thiamine diphosphate. 2-Oxobutanoate + Thiamin diphosphate <=> 2-(alpha-Hydroxypropyl)thiamine diphosphate + CO2 (R10996, EC 1.2.4.4). Catalysed by 2-oxoisovalerate dehydrogenase E1 component subunit alpha: Mesau_00862; 2-oxoisovalerate dehydrogenase E1 component subunit beta: Mesau_00863.
2-(alpha-Hydroxypropyl)thiamine diphosphate <=> Enzyme N6-(S-propyldihydrolipoyl)lysine. 2-(alpha-Hydroxypropyl)thiamine diphosphate + Enzyme N6-(lipoyl)lysine <=> Enzyme N6-(S-propyldihydrolipoyl)lysine + Thiamin diphosphate (R10997, EC 1.2.4.4). Catalysed by 2-oxoisovalerate dehydrogenase E1 component subunit alpha: Mesau_00862; 2-oxoisovalerate dehydrogenase E1 component subunit beta: Mesau_00863.
(S)-3-Methyl-2-oxopentanoic acid <=> [Dihydrolipoyllysine-residue (2-methylpropanoyl)transferase] S-(2-methylbutanoyl)dihydrolipoyllysine. (S)-3-Methyl-2-oxopentanoic acid + Enzyme N6-(lipoyl)lysine <=> [Dihydrolipoyllysine-residue (2-methylpropanoyl)transferase] S-(2-methylbutanoyl)dihydrolipoyllysine + CO2 (R04225, EC 1.2.4.4). Catalysed by 2-oxoisovalerate dehydrogenase E1 component subunit alpha: Mesau_00862; 2-oxoisovalerate dehydrogenase E1 component subunit beta: Mesau_00863.
(S)-2-Methylbutanoyl-CoA <=> [Dihydrolipoyllysine-residue (2-methylpropanoyl)transferase] S-(2-methylbutanoyl)dihydrolipoyllysine. (S)-2-Methylbutanoyl-CoA + Enzyme N6-(dihydrolipoyl)lysine <=> CoA + [Dihydrolipoyllysine-residue (2-methylpropanoyl)transferase] S-(2-methylbutanoyl)dihydrolipoyllysine (R03174, EC 2.3.1.168). Catalysed by 2-oxoisovalerate dehydrogenase E2 component (dihydrolipoyl transacylase): Mesau_00864.
alpha-D-Glucose <=> D-Fructose (R00878, EC 5.3.1.5). Catalysed by xylose isomerase: Mesau_00639.
D-Fructose <=> D-Fructose 6-phosphate. ATP + D-Fructose <=> ADP + D-Fructose 6-phosphate (R00760, EC 2.7.1.4). Catalysed by fructokinase: Mesau_05010.
D-Fructose 1-phosphate <=> Glycerone phosphate. D-Fructose 1-phosphate <=> Glycerone phosphate + D-Glyceraldehyde (R02568, EC 4.1.2.13). Catalysed by fructose-bisphosphate aldolase, class I: Mesau_01432; fructose-bisphosphate aldolase, class II: Mesau_05280; fructose-bisphosphate aldolase, class I: Mesau_05321.
D-Mannose <=> D-Mannose 6-phosphate. Protein N(pi)-phospho-L-histidine + D-Mannose <=> Protein histidine + D-Mannose 6-phosphate (R02630, EC 2.7.1.191). Catalysed by mannose PTS system EIIA component: Mesau_00388.
alpha-D-Glucose <=> beta-D-Glucose (R01602, EC 5.1.3.3). Catalysed by aldose 1-epimerase: Mesau_03697, Mesau_05328.
beta-D-Glucose <=> beta-D-Glucose 6-phosphate. ATP + beta-D-Glucose <=> ADP + beta-D-Glucose 6-phosphate (R01600, EC 2.7.1.2). Catalysed by glucokinase: Mesau_00754; glucokinase: Mesau_05310.
beta-D-Glucose <=> beta-D-Glucose 6-phosphate. Polyphosphate + beta-D-Glucose <=> Polyphosphate + beta-D-Glucose 6-phosphate (R02187, EC 2.7.1.63). Catalysed by polyphosphate glucokinase: Mesau_01127.
alpha-D-Glucose <=> Dextrin. Dextrin + H2O <=> D-Glucose + Dextrin (R01791, EC 3.2.1.3). Catalysed by glucoamylase: Mesau_01130.
CTP <=> CMP. CTP + H2O <=> CMP + Diphosphate (R00515, EC 3.6.1.9, 3.6.1.-). Catalysed by nucleoside triphosphate diphosphatase: Mesau_04161; nucleoside triphosphate pyrophosphatase: Mesau_02394.
CMP <=> Cytidine. CMP + H2O <=> Cytidine + Orthophosphate (R00511, EC 3.1.3.5). Catalysed by 5'-nucleotidase: Mesau_00925, Mesau_05718; 5'/3'-nucleotidase: Mesau_01533, Mesau_03764; 5'-nucleotidase / UDP-sugar diphosphatase: Mesau_01947.
Cytidine <=> Uridine. Cytidine + H2O <=> Uridine + Ammonia (R01878, EC 3.5.4.5). Catalysed by cytidine deaminase: Mesau_01846.
Uracil <=> Cytosine. Cytosine + H2O <=> Uracil + Ammonia (R00974, EC 3.5.4.1). Catalysed by cytosine/creatinine deaminase: Mesau_00164, Mesau_02462, Mesau_03605.
Uracil <=> Pseudouridine 5'-phosphate. Uracil + D-Ribose 5-phosphate <=> Pseudouridine 5'-phosphate + H2O (R01055, EC 4.2.1.70). Catalysed by pseudouridylate synthase: Mesau_04440.
CDP <=> CMP. ATP + CMP <=> ADP + CDP (R00512, EC 2.7.4.25). Catalysed by CMP/dCMP kinase: Mesau_00281.
dCTP <=> dUTP. dCTP + H2O <=> dUTP + Ammonia (R02325, EC 3.5.4.13). Catalysed by dCTP deaminase: Mesau_00922, Mesau_05542, Mesau_06022.
dUDP <=> dUMP. ATP + dUMP <=> ADP + dUDP (R02098, EC 2.7.4.9). Catalysed by dTMP kinase: Mesau_04145.
L-Lysine <=> (3S)-3,6-Diaminohexanoate (R00461, EC 5.4.3.2). Catalysed by lysine 2,3-aminomutase: Mesau_03107.
D-Lysine <=> 6-Amino-2-oxohexanoate. D-Lysine + 2-Oxo acid <=> 6-Amino-2-oxohexanoate + D-Amino acid (R02851, EC 2.6.1.21). Catalysed by D-alanine transaminase: Mesau_04164.
L-Serine <=> D-Serine (R00589, EC 5.1.1.10). Catalysed by amino-acid racemase: Mesau_01223.
L-Serine <=> Dehydroalanine. L-Serine <=> Dehydroalanine + H2O (R00590, EC 4.3.1.17). Catalysed by L-serine dehydratase: Mesau_04001.
L-Serine <=> L-Cysteine. L-Serine + Hydrogen sulfide <=> L-Cysteine + H2O (R00891, EC 4.2.1.22). Catalysed by cystathionine beta-synthase: Mesau_00765.
L-Serine <=> 5,10-Methylenetetrahydromethanopterin. L-Serine + 5,6,7,8-Tetrahydromethanopterin <=> 5,10-Methylenetetrahydromethanopterin + Glycine + H2O (R09099, EC 2.1.2.1). Catalysed by glycine hydroxymethyltransferase: Mesau_00947, Mesau_04534, Mesau_05686.
D-Glycerate <=> 2-Hydroxy-3-oxopropanoate. D-Glycerate + NAD+ <=> 2-Hydroxy-3-oxopropanoate + NADH + H+ (R01745, EC 1.1.1.60). Catalysed by 2-hydroxy-3-oxopropionate reductase: Mesau_04274.
D-Glycerate <=> 2-Hydroxy-3-oxopropanoate. D-Glycerate + NADP+ <=> 2-Hydroxy-3-oxopropanoate + NADPH + H+ (R01747, EC 1.1.1.60). Catalysed by 2-hydroxy-3-oxopropionate reductase: Mesau_04274.
N-Acetyl-D-glucosamine <=> N-Acetyl-alpha-D-glucosamine 1-phosphate. N-Acetyl-D-glucosamine + ATP <=> N-Acetyl-alpha-D-glucosamine 1-phosphate + ADP (R08968, EC 2.7.1.162, 2.7.1.-). Catalysed by N-acetylmuramate 1-kinase: Mesau_00392.
Chitobiose <=> N-Acetyl-D-glucosamine. Chitobiose + H2O <=> 2 N-Acetyl-D-glucosamine (R00022, EC 3.2.1.52). Catalysed by beta-N-acetylhexosaminidase: Mesau_03757.
Uroporphyrinogen I <=> Coproporphyrinogen I. Uroporphyrinogen I <=> Coproporphyrinogen I + 4 CO2 (R04972, EC 4.1.1.37). Catalysed by uroporphyrinogen decarboxylase: Mesau_00852.
Heme <=> Heme O. Heme + H2O + trans,trans-Farnesyl diphosphate <=> Heme O + Diphosphate (R07411, EC 2.5.1.141). Catalysed by heme o synthase: Mesau_05111.
Heme O <=> Heme A. Heme O + H2O + 2 Acceptor <=> Heme A + 2 Reduced acceptor (R07412, EC 1.17.99.9). Catalysed by heme a synthase: Mesau_04497.
Hydroxyproline <=> L-1-Pyrroline-3-hydroxy-5-carboxylate. Hydroxyproline + NAD+ <=> L-1-Pyrroline-3-hydroxy-5-carboxylate + NADH + H+ (R03291, EC 1.5.1.2). Catalysed by pyrroline-5-carboxylate reductase: Mesau_02420.
Hydroxyproline <=> L-1-Pyrroline-3-hydroxy-5-carboxylate. Hydroxyproline + NADP+ <=> L-1-Pyrroline-3-hydroxy-5-carboxylate + NADPH + H+ (R03293, EC 1.5.1.2). Catalysed by pyrroline-5-carboxylate reductase: Mesau_02420.
L-Proline <=> D-Proline (R01255, EC 5.1.1.4). Catalysed by proline racemase: Mesau_00178.
alpha-D-Ribose 1-phosphate <=> D-Ribose 5-phosphate (R01057, EC 5.4.2.2, 5.4.2.7). Catalysed by phosphoglucomutase: Mesau_05000; phosphopentomutase: Mesau_06077; phosphomannomutase / phosphoglucomutase: Mesau_04985.
UMP <=> UTP. UTP + H2O <=> UMP + Diphosphate (R00662, EC 3.6.1.9, 3.6.1.-). Catalysed by nucleoside triphosphate diphosphatase: Mesau_04161; nucleoside triphosphate pyrophosphatase: Mesau_02394.
UMP <=> Uridine. UMP + H2O <=> Uridine + Orthophosphate (R00963, EC 3.1.3.5). Catalysed by 5'-nucleotidase: Mesau_00925, Mesau_05718; 5'/3'-nucleotidase: Mesau_01533, Mesau_03764; 5'-nucleotidase / UDP-sugar diphosphatase: Mesau_01947.
UMP <=> Uracil. UMP + Diphosphate <=> Uracil + 5-Phospho-alpha-D-ribose 1-diphosphate (R00966, EC 2.4.2.9). Catalysed by uracil phosphoribosyltransferase: Mesau_01842.
Riboflavin <=> FMN. FMN + H2O <=> Riboflavin + Orthophosphate (R00548, EC 3.1.3.2). Catalysed by acid phosphatase (class A): Mesau_02187.
Thiamin diphosphate <=> Thiamin triphosphate. Thiamin diphosphate + ADP <=> Thiamin triphosphate + AMP (R11319, EC 2.7.4.3). Catalysed by adenylate kinase: Mesau_02942, Mesau_04225.
Inositol 1-phosphate <=> myo-Inositol. Inositol 1-phosphate + H2O <=> myo-Inositol + Orthophosphate (R01185, EC 3.1.3.25). Catalysed by myo-inositol-1(or 4)-monophosphatase: Mesau_00485, Mesau_01308, Mesau_04639.
myo-Inositol <=> 2,4,6/3,5-Pentahydroxycyclohexanone. myo-Inositol + NAD+ <=> 2,4,6/3,5-Pentahydroxycyclohexanone + NADH + H+ (R01183, EC 1.1.1.18). Catalysed by myo-inositol 2-dehydrogenase / D-chiro-inositol 1-dehydrogenase: Mesau_00607, Mesau_02900.
2,4,6/3,5-Pentahydroxycyclohexanone <=> 3D-3,5/4-Trihydroxycyclohexane-1,2-dione. 2,4,6/3,5-Pentahydroxycyclohexanone <=> 3D-3,5/4-Trihydroxycyclohexane-1,2-dione + H2O (R02782, EC 4.2.1.44). Catalysed by inosose dehydratase: Mesau_00594, Mesau_02895.
3D-3,5/4-Trihydroxycyclohexane-1,2-dione <=> 5-Deoxy-D-glucuronate. 3D-3,5/4-Trihydroxycyclohexane-1,2-dione + H2O <=> 5-Deoxy-D-glucuronate (R08603, EC 3.7.1.22). Catalysed by 3D-(3,5/4)-trihydroxycyclohexane-1,2-dione acylhydrolase (decyclizing): Mesau_00595.
5-Deoxy-D-glucuronate <=> 2-Deoxy-5-keto-D-gluconic acid (R08503, EC 5.3.1.30). Catalysed by 5-deoxy-glucuronate isomerase: Mesau_00592.
Menaquinone <=> Menaquinol. Menaquinone + H+ + NADH <=> Menaquinol + NAD+ (R02964, EC 1.6.5.2). Catalysed by NAD(P)H dehydrogenase (quinone): Mesau_01763, Mesau_03608; NAD(P)H dehydrogenase (quinone): Mesau_03521.
2-Polyprenyl-6-methoxyphenol <=> 2-Polyprenyl-6-methoxy-1,4-benzoquinone. 2-Polyprenyl-6-methoxyphenol + Oxygen <=> 2-Polyprenyl-6-methoxy-1,4-benzoquinone + H2O (R08773, EC 1.14.13.-). Catalysed by 2-octaprenyl-6-methoxyphenol hydroxylase: Mesau_04125.
2-Polyprenyl-6-methoxy-1,4-benzoquinone <=> 2-Polyprenyl-3-methyl-6-methoxy-1,4-benzoquinone. 2-Polyprenyl-6-methoxy-1,4-benzoquinone + S-Adenosyl-L-methionine <=> 2-Polyprenyl-3-methyl-6-methoxy-1,4-benzoquinone + S-Adenosyl-L-homocysteine (R08774). Catalysed by demethylmenaquinone methyltransferase / 2-methoxy-6-polyprenyl-1,4-benzoquinol methylase: Mesau_01840.
Links Ubiquinol and Ubiquinone. 2 Ubiquinol + Oxygen + 4 H+ <=> 2 Ubiquinone + 2 H2O + 4 H+ (R11325, EC 7.1.1.7). Catalysed by cytochrome bd ubiquinol oxidase subunit I: Mesau_00793; cytochrome bd ubiquinol oxidase subunit II: Mesau_00791.
Links Ubiquinol and Ubiquinone. 2 Ubiquinol + Oxygen + 8 H+ <=> 2 Ubiquinone + 2 H2O + 8 H+ (R11335, EC 7.1.1.3). Catalysed by cytochrome o ubiquinol oxidase subunit II: Mesau_02562, Mesau_02604; cytochrome o ubiquinol oxidase subunit I: Mesau_02561, Mesau_02605.
meso-2,6-Diaminoheptanedioate <=> UDP-N-acetylmuramoyl-L-alanyl-gamma-D-glutamyl-meso-2,6-diaminopimelate. ATP + UDP-N-acetylmuramoyl-L-alanyl-D-glutamate + meso-2,6-Diaminoheptanedioate <=> ADP + Orthophosphate + UDP-N-acetylmuramoyl-L-alanyl-gamma-D-glutamyl-meso-2,6-diaminopimelate (R02788, EC 6.3.2.13). Catalysed by UDP-N-acetylmuramoyl-L-alanyl-D-glutamate--2,6-diaminopimelate ligase: Mesau_03416.
UDP-N-acetylmuramoyl-L-alanyl-gamma-D-glutamyl-meso-2,6-diaminopimelate <=> UDP-N-acetylmuramoyl-L-alanyl-D-glutamyl-6-carboxy-L-lysyl-D-alanyl-D-alanine. ATP + UDP-N-acetylmuramoyl-L-alanyl-gamma-D-glutamyl-meso-2,6-diaminopimelate + D-Alanyl-D-alanine <=> ADP + Orthophosphate + UDP-N-acetylmuramoyl-L-alanyl-D-glutamyl-6-carboxy-L-lysyl-D-alanyl-D-alanine (R04617, EC 6.3.2.10). Catalysed by UDP-N-acetylmuramoyl-tripeptide--D-alanyl-D-alanine ligase: Mesau_03417.
UDP-N-acetylmuramoyl-L-alanyl-D-glutamyl-6-carboxy-L-lysyl-D-alanyl-D-alanine <=> Undecaprenyl-diphospho-N-acetylmuramoyl-L-alanyl-D-glutamyl-meso-2,6-diaminopimeloyl-D-alanyl-D-alanine. UDP-N-acetylmuramoyl-L-alanyl-D-glutamyl-6-carboxy-L-lysyl-D-alanyl-D-alanine + di-trans,poly-cis-Undecaprenyl phosphate <=> UMP + Undecaprenyl-diphospho-N-acetylmuramoyl-L-alanyl-D-glutamyl-meso-2,6-diaminopimeloyl-D-alanyl-D-alanine (R05630, EC 2.7.8.13). Catalysed by phospho-N-acetylmuramoyl-pentapeptide-transferase: Mesau_03418.
